A KEGG organism pathway
Organism: Aeromonas sp. 2692-1 (Prokaryotes > Bacteria > other Gammaproteobacteria > Aeromonas) (part 2 of 8)
Derived from the reference map by orthology, which does not show that the pathway is active here.

Reaction sequence 7
(6) D-Glyceraldehyde 3-phosphate <=> 3-Phospho-D-glyceroyl phosphate. D-Glyceraldehyde 3-phosphate + Orthophosphate + NAD+ <=> 3-Phospho-D-glyceroyl phosphate + NADH + H+ (R01061, EC 1.2.1.12). Catalysed by glyceraldehyde 3-phosphate dehydrogenase (phosphorylating): gap (E5E97_00520), E5E97_22750.
(7) 3-Phospho-D-glyceroyl phosphate <=> 3-Phospho-D-glycerate. ATP + 3-Phospho-D-glycerate <=> ADP + 3-Phospho-D-glyceroyl phosphate (R01512, EC 2.7.2.3). Catalysed by phosphoglycerate kinase: pgk (E5E97_08475).
(8) 3-Phospho-D-glycerate <=> 2-Phospho-D-glycerate. 2-Phospho-D-glycerate <=> 3-Phospho-D-glycerate (R01518, EC 5.4.2.12). Catalysed by 2,3-bisphosphoglycerate-independent phosphoglycerate mutase: gpmM (E5E97_05690).
(9) 2-Phospho-D-glycerate <=> Phosphoenolpyruvate. 2-Phospho-D-glycerate <=> Phosphoenolpyruvate + H2O (R00658, EC 4.2.1.11). Catalysed by enolase 1/2/3: E5E97_08675.
(10) Phosphoenolpyruvate <=> Pyruvate. ATP + Pyruvate <=> ADP + Phosphoenolpyruvate (R00200, EC 2.7.1.40). Catalysed by pyruvate kinase: pyk (E5E97_04185), pyk (E5E97_11400), pykF (E5E97_20875).

Reaction sequence 8
(1) L-Glutamate <=> L-Glutamyl-tRNA(Glu). tRNA(Glu) + L-Glutamate + ATP <=> L-Glutamyl-tRNA(Glu) + Diphosphate + AMP (R05578, EC 6.1.1.17). Catalysed by glutamyl-tRNA synthetase: gltX (E5E97_23195).
(2) L-Glutamyl-tRNA(Glu) <=> (S)-4-Amino-5-oxopentanoate. L-Glutamyl-tRNA(Glu) + NADPH + H+ <=> (S)-4-Amino-5-oxopentanoate + tRNA(Glu) + NADP+ (R04109, EC 1.2.1.70). Catalysed by glutamyl-tRNA reductase: hemA (E5E97_21390).
(3) (S)-4-Amino-5-oxopentanoate <=> 5-Aminolevulinate. 5-Aminolevulinate <=> (S)-4-Amino-5-oxopentanoate (R02272, EC 5.4.3.8). Catalysed by glutamate-1-semialdehyde 2,1-aminomutase: hemL (E5E97_00015).
(4) 5-Aminolevulinate <=> Porphobilinogen. 2 5-Aminolevulinate <=> Porphobilinogen + 2 H2O (R00036, EC 4.2.1.24). Catalysed by porphobilinogen synthase: hemB (E5E97_04615).
(5) Porphobilinogen <=> Hydroxymethylbilane. 4 Porphobilinogen + H2O <=> Hydroxymethylbilane + 4 Ammonia (R00084, EC 2.5.1.61). Catalysed by hydroxymethylbilane synthase: hemC (E5E97_06615).
(6) Hydroxymethylbilane <=> Uroporphyrinogen III. Hydroxymethylbilane <=> Uroporphyrinogen III + H2O (R03165, EC 4.2.1.75). Catalysed by uroporphyrinogen-III synthase: E5E97_06610.
(7) Uroporphyrinogen III <=> Coproporphyrinogen III. Uroporphyrinogen III <=> Coproporphyrinogen III + 4 CO2 (R03197, EC 4.1.1.37). Catalysed by uroporphyrinogen decarboxylase: hemE (E5E97_08460).
(8) Coproporphyrinogen III <=> Protoporphyrinogen IX. Coproporphyrinogen III + Oxygen <=> Protoporphyrinogen IX + 2 CO2 + 2 H2O (R03220, EC 1.3.3.3). Catalysed by coproporphyrinogen III oxidase: hemF (E5E97_05540). Alternatively: Coproporphyrinogen III + 2 S-Adenosyl-L-methionine <=> Protoporphyrinogen IX + 2 CO2 + 2 L-Methionine + 2 5'-Deoxyadenosine (R06895, EC 1.3.98.3). Catalysed by oxygen-independent coproporphyrinogen III oxidase: hemN (E5E97_05580).
(9) Protoporphyrinogen IX <=> Protoporphyrin. Protoporphyrinogen IX + 3 Quinone <=> Protoporphyrin + 3 Hydroquinone (R09489, EC 1.3.5.3). Catalysed by menaquinone-dependent protoporphyrinogen oxidase: hemG (E5E97_04910).
(10) Protoporphyrin <=> Heme. Protoporphyrin + Fe2+ <=> Heme + 2 H+ (R00310, EC 4.98.1.1). Catalysed by protoporphyrin/coproporphyrin ferrochelatase: E5E97_17710.

Reaction sequence 9
(1) 5-Phospho-alpha-D-ribose 1-diphosphate <=> 1-(5-Phospho-D-ribosyl)-ATP. 1-(5-Phospho-D-ribosyl)-ATP + Diphosphate <=> ATP + 5-Phospho-alpha-D-ribose 1-diphosphate (R01071, EC 2.4.2.17). Catalysed by ATP phosphoribosyltransferase: hisG (E5E97_16650).
(2) 1-(5-Phospho-D-ribosyl)-ATP <=> Phosphoribosyl-AMP. 1-(5-Phospho-D-ribosyl)-ATP + H2O <=> Phosphoribosyl-AMP + Diphosphate (R04035, EC 3.6.1.31). Catalysed by phosphoribosyl-AMP cyclohydrolase / phosphoribosyl-ATP pyrophosphohydrolase: E5E97_16700.
(3) Phosphoribosyl-AMP <=> 5-(5-Phospho-D-ribosylaminoformimino)-1-(5-phosphoribosyl)-imidazole-4-carboxamide. Phosphoribosyl-AMP + H2O <=> 5-(5-Phospho-D-ribosylaminoformimino)-1-(5-phosphoribosyl)-imidazole-4-carboxamide (R04037, EC 3.5.4.19). Catalysed by phosphoribosyl-AMP cyclohydrolase / phosphoribosyl-ATP pyrophosphohydrolase: E5E97_16700.
(4) 5-(5-Phospho-D-ribosylaminoformimino)-1-(5-phosphoribosyl)-imidazole-4-carboxamide <=> N-(5'-Phospho-D-1'-ribulosylformimino)-5-amino-1-(5''-phospho-D-ribosyl)-4-imidazolecarboxamide (R04640, EC 5.3.1.16). Catalysed by phosphoribosylformimino-5-aminoimidazole carboxamide ribotide isomerase: hisA (E5E97_16675).
(5) N-(5'-Phospho-D-1'-ribulosylformimino)-5-amino-1-(5''-phospho-D-ribosyl)-4-imidazolecarboxamide <=> D-erythro-1-(Imidazol-4-yl)glycerol 3-phosphate. N-(5'-Phospho-D-1'-ribulosylformimino)-5-amino-1-(5''-phospho-D-ribosyl)-4-imidazolecarboxamide + L-Glutamine <=> D-erythro-1-(Imidazol-4-yl)glycerol 3-phosphate + 1-(5'-Phosphoribosyl)-5-amino-4-imidazolecarboxamide + L-Glutamate (R04558, EC 4.3.2.10). Catalysed by imidazole glycerol-phosphate synthase subunit HisF: hisF (E5E97_16695); imidazole glycerol-phosphate synthase subunit HisH: hisH (E5E97_16670).
(6) D-erythro-1-(Imidazol-4-yl)glycerol 3-phosphate <=> 3-(Imidazol-4-yl)-2-oxopropyl phosphate. D-erythro-1-(Imidazol-4-yl)glycerol 3-phosphate <=> 3-(Imidazol-4-yl)-2-oxopropyl phosphate + H2O (R03457, EC 4.2.1.19). Catalysed by imidazoleglycerol-phosphate dehydratase / histidinol-phosphatase: hisB (E5E97_16665).
(7) 3-(Imidazol-4-yl)-2-oxopropyl phosphate <=> L-Histidinol phosphate. L-Histidinol phosphate + 2-Oxoglutarate <=> 3-(Imidazol-4-yl)-2-oxopropyl phosphate + L-Glutamate (R03243, EC 2.6.1.9). Catalysed by histidinol-phosphate aminotransferase: hisC (E5E97_16660).
(8) L-Histidinol phosphate <=> L-Histidinol. L-Histidinol phosphate + H2O <=> L-Histidinol + Orthophosphate (R03013, EC 3.1.3.15). Catalysed by imidazoleglycerol-phosphate dehydratase / histidinol-phosphatase: hisB; histidinol-phosphatase: E5E97_02700.
(9) L-Histidinol <=> L-Histidinal. L-Histidinol + NAD+ <=> L-Histidinal + NADH + H+ (R03012, EC 1.1.1.23). Catalysed by histidinol dehydrogenase: hisD (E5E97_16655).
(10) L-Histidinal <=> L-Histidine. L-Histidinal + H2O + NAD+ <=> L-Histidine + NADH + H+ (R01163, EC 1.1.1.23). Catalysed by histidinol dehydrogenase: hisD.

Reaction sequence 10
(1) UDP-N-acetyl-alpha-D-glucosamine <=> UDP-3-O-(3-hydroxytetradecanoyl)-N-acetylglucosamine. (3R)-3-Hydroxytetradecanoyl-[acyl-carrier protein] + UDP-N-acetyl-alpha-D-glucosamine <=> Acyl-carrier protein + UDP-3-O-(3-hydroxytetradecanoyl)-N-acetylglucosamine (R04567, EC 2.3.1.129). Catalysed by UDP-N-acetylglucosamine acyltransferase: lpxA (E5E97_10560).
(2) UDP-3-O-(3-hydroxytetradecanoyl)-N-acetylglucosamine <=> UDP-3-O-(3-hydroxytetradecanoyl)-D-glucosamine. UDP-3-O-(3-hydroxytetradecanoyl)-N-acetylglucosamine + H2O <=> UDP-3-O-(3-hydroxytetradecanoyl)-D-glucosamine + Acetate (R04587, EC 3.5.1.108). Catalysed by UDP-3-O-[3-hydroxymyristoyl] N-acetylglucosamine deacetylase: lpxC (E5E97_02140).
(3) UDP-3-O-(3-hydroxytetradecanoyl)-D-glucosamine <=> UDP-2,3-bis(3-hydroxytetradecanoyl)glucosamine. UDP-3-O-(3-hydroxytetradecanoyl)-D-glucosamine + (3R)-3-Hydroxytetradecanoyl-[acyl-carrier protein] <=> UDP-2,3-bis(3-hydroxytetradecanoyl)glucosamine + Acyl-carrier protein (R04550, EC 2.3.1.191). Catalysed by UDP-3-O-[3-hydroxymyristoyl] glucosamine N-acyltransferase: lpxD (E5E97_10550).
(4) UDP-2,3-bis(3-hydroxytetradecanoyl)glucosamine <=> Lipid X. UDP-2,3-bis(3-hydroxytetradecanoyl)glucosamine + H2O <=> UMP + Lipid X (R04549, EC 3.6.1.54). Catalysed by UDP-2,3-diacylglucosamine hydrolase: lpxH (E5E97_19145).
(5) UDP-2,3-bis(3-hydroxytetradecanoyl)glucosamine + Lipid X <=> Lipid A disaccharide. UDP-2,3-bis(3-hydroxytetradecanoyl)glucosamine + Lipid X <=> UDP + Lipid A disaccharide (R04606, EC 2.4.1.182). Catalysed by lipid-A-disaccharide synthase: E5E97_10565.
(6) Lipid A disaccharide <=> 2,3,2'3'-Tetrakis(3-hydroxytetradecanoyl)-D-glucosaminyl-1,6-beta-D-glucosamine 1,4'-bisphosphate. ATP + Lipid A disaccharide <=> ADP + 2,3,2'3'-Tetrakis(3-hydroxytetradecanoyl)-D-glucosaminyl-1,6-beta-D-glucosamine 1,4'-bisphosphate (R04657, EC 2.7.1.130). Catalysed by tetraacyldisaccharide 4'-kinase: lpxK (E5E97_19250).
(7) 2,3,2'3'-Tetrakis(3-hydroxytetradecanoyl)-D-glucosaminyl-1,6-beta-D-glucosamine 1,4'-bisphosphate <=> 3-Deoxy-D-manno-octulosonyl-lipid IV(A). 2,3,2'3'-Tetrakis(3-hydroxytetradecanoyl)-D-glucosaminyl-1,6-beta-D-glucosamine 1,4'-bisphosphate + CMP-3-deoxy-D-manno-octulosonate <=> 3-Deoxy-D-manno-octulosonyl-lipid IV(A) + CMP (R04658, EC 2.4.99.12). Catalysed by 3-deoxy-D-manno-octulosonic-acid transferase: E5E97_05045.
(8) 3-Deoxy-D-manno-octulosonyl-lipid IV(A) <=> KDO2-lipid IVA. 3-Deoxy-D-manno-octulosonyl-lipid IV(A) + CMP-3-deoxy-D-manno-octulosonate <=> KDO2-lipid IVA + CMP (R05074, EC 2.4.99.13). Catalysed by 3-deoxy-D-manno-octulosonic-acid transferase: E5E97_05045.
(9) KDO2-lipid IVA <=> Lauroyl-KDO2-lipid IV(A). Dodecanoyl-[acyl-carrier protein] + KDO2-lipid IVA <=> Lauroyl-KDO2-lipid IV(A) + Acyl-carrier protein (R05146, EC 2.3.1.241). Catalysed by Kdo2-lipid IVA lauroyltransferase/acyltransferase: lpxL (E5E97_01575).
(10) Lauroyl-KDO2-lipid IV(A) <=> KDO2-lipid A. Tetradecanoyl-[acp] + Lauroyl-KDO2-lipid IV(A) <=> KDO2-lipid A + Acyl-carrier protein (R05075, EC 2.3.1.243). Catalysed by lauroyl-Kdo2-lipid IVA myristoyltransferase: E5E97_17135, msbB (E5E97_17140).

Reaction sequence 11
(1) L-Aspartate <=> 4-Phospho-L-aspartate. ATP + L-Aspartate <=> ADP + 4-Phospho-L-aspartate (R00480, EC 2.7.2.4). Catalysed by aspartate kinase: E5E97_01300, lysC (E5E97_18190); bifunctional aspartokinase / homoserine dehydrogenase 1: thrA (E5E97_20685); bifunctional aspartokinase / homoserine dehydrogenase 2: E5E97_07220.
(2) 4-Phospho-L-aspartate <=> L-Aspartate 4-semialdehyde. L-Aspartate 4-semialdehyde + Orthophosphate + NADP+ <=> 4-Phospho-L-aspartate + NADPH + H+ (R02291, EC 1.2.1.11). Catalysed by aspartate-semialdehyde dehydrogenase: asd (E5E97_14965), E5E97_18730.
(3) L-Aspartate 4-semialdehyde <=> (2S,4S)-4-Hydroxy-2,3,4,5-tetrahydrodipicolinate. L-Aspartate 4-semialdehyde + Pyruvate <=> (2S,4S)-4-Hydroxy-2,3,4,5-tetrahydrodipicolinate + H2O (R10147, EC 4.3.3.7). Catalysed by 4-hydroxy-tetrahydrodipicolinate synthase: E5E97_01740, dapA (E5E97_09050).
(4) (2S,4S)-4-Hydroxy-2,3,4,5-tetrahydrodipicolinate <=> 2,3,4,5-Tetrahydrodipicolinate. 2,3,4,5-Tetrahydrodipicolinate + NAD+ + H2O <=> (2S,4S)-4-Hydroxy-2,3,4,5-tetrahydrodipicolinate + NADH + H+ (R04198, EC 1.17.1.8). Catalysed by 4-hydroxy-tetrahydrodipicolinate reductase: dapB (E5E97_18970). Alternatively: 2,3,4,5-Tetrahydrodipicolinate + NADP+ + H2O <=> (2S,4S)-4-Hydroxy-2,3,4,5-tetrahydrodipicolinate + NADPH + H+ (R04199, EC 1.17.1.8). Catalysed by 4-hydroxy-tetrahydrodipicolinate reductase: dapB.
(5) 2,3,4,5-Tetrahydrodipicolinate <=> N-Succinyl-2-L-amino-6-oxoheptanedioate. Succinyl-CoA + 2,3,4,5-Tetrahydrodipicolinate + H2O <=> CoA + N-Succinyl-2-L-amino-6-oxoheptanedioate (R04365, EC 2.3.1.117). Catalysed by 2,3,4,5-tetrahydropyridine-2,6-dicarboxylate N-succinyltransferase: dapD (E5E97_10485).
(6) N-Succinyl-2-L-amino-6-oxoheptanedioate <=> N-Succinyl-LL-2,6-diaminoheptanedioate. N-Succinyl-LL-2,6-diaminoheptanedioate + 2-Oxoglutarate <=> N-Succinyl-2-L-amino-6-oxoheptanedioate + L-Glutamate (R04475, EC 2.6.1.17). Catalysed by acetylornithine/N-succinyldiaminopimelate aminotransferase: E5E97_21840.
(7) N-Succinyl-LL-2,6-diaminoheptanedioate <=> LL-2,6-Diaminoheptanedioate. N-Succinyl-LL-2,6-diaminoheptanedioate + H2O <=> Succinate + LL-2,6-Diaminoheptanedioate (R02734, EC 3.5.1.18). Catalysed by succinyl-diaminopimelate desuccinylase: dapE (E5E97_12455).
(8) LL-2,6-Diaminoheptanedioate <=> meso-2,6-Diaminoheptanedioate (R02735, EC 5.1.1.7). Catalysed by diaminopimelate epimerase: dapF (E5E97_06645).
(9) meso-2,6-Diaminoheptanedioate <=> L-Lysine. meso-2,6-Diaminoheptanedioate <=> L-Lysine + CO2 (R00451, EC 4.1.1.20). Catalysed by diaminopimelate decarboxylase: lysA (E5E97_06640).

Reaction sequence 12 (genes listed for only part of it)
(1) L-Aspartate <=> 4-Phospho-L-aspartate. Reaction R00480 (E5E97_01300, lysC, thrA, E5E97_07220), as in step 1 of reaction sequence 11.
(2) 4-Phospho-L-aspartate <=> L-Aspartate 4-semialdehyde. Reaction R02291 (asd, E5E97_18730), as in step 2 of reaction sequence 11.
(3) L-Aspartate 4-semialdehyde <=> L-Homoserine. L-Homoserine + NAD+ <=> L-Aspartate 4-semialdehyde + NADH + H+ (R01773, EC 1.1.1.3). Catalysed by bifunctional aspartokinase / homoserine dehydrogenase 1: thrA; bifunctional aspartokinase / homoserine dehydrogenase 2: E5E97_07220. Alternatively: L-Homoserine + NADP+ <=> L-Aspartate 4-semialdehyde + NADPH + H+ (R01775, EC 1.1.1.3). Catalysed by bifunctional aspartokinase / homoserine dehydrogenase 1: thrA; bifunctional aspartokinase / homoserine dehydrogenase 2: E5E97_07220.
(4) L-Homoserine <=> O-Succinyl-L-homoserine. Succinyl-CoA + L-Homoserine <=> CoA + O-Succinyl-L-homoserine (R01777, EC 2.3.1.46). Catalysed by homoserine O-succinyltransferase/O-acetyltransferase: metA (E5E97_06720).
(5) O-Succinyl-L-homoserine <=> L-Cystathionine. O-Succinyl-L-homoserine + L-Cysteine <=> L-Cystathionine + Succinate (R03260, EC 2.5.1.48). Catalysed by cystathionine gamma-synthase: metB (E5E97_07215).
(6) From the product of step 3: L-Homoserine <=> O-Phospho-L-homoserine. ATP + L-Homoserine <=> ADP + O-Phospho-L-homoserine (R01771, EC 2.7.1.39). Catalysed by homoserine kinase: thrB (E5E97_20680).
(7) O-Phospho-L-homoserine <=> L-Cystathionine. Reaction R13363. No gene is listed for this step.
(8) L-Cystathionine <=> L-Homocysteine. L-Cystathionine + H2O <=> L-Homocysteine + Ammonia + Pyruvate (R01286, EC 4.4.1.13). Catalysed by cysteine-S-conjugate beta-lyase: E5E97_12085, E5E97_21170.
(9) L-Homocysteine <=> L-Methionine. 5-Methyltetrahydrofolate + L-Homocysteine <=> Tetrahydrofolate + L-Methionine (R00946, EC 2.1.1.13). Catalysed by 5-methyltetrahydrofolate--homocysteine methyltransferase: metH (E5E97_06425). Alternatively: 5-Methyltetrahydropteroyltri-L-glutamate + L-Homocysteine <=> Tetrahydropteroyltri-L-glutamate + L-Methionine (R04405, EC 2.1.1.14). Catalysed by 5-methyltetrahydropteroyltriglutamate--homocysteine methyltransferase: metE (E5E97_15020).

Reaction sequence 13
(1) GTP <=> 2,5-Diamino-6-(5-phospho-D-ribosylamino)pyrimidin-4(3H)-one. GTP + 4 H2O <=> Formate + 2,5-Diamino-6-(5-phospho-D-ribosylamino)pyrimidin-4(3H)-one + 2 Orthophosphate (R00425, EC 3.5.4.25). Catalysed by GTP cyclohydrolase II: ribA (E5E97_14265); 3,4-dihydroxy 2-butanone 4-phosphate synthase / GTP cyclohydrolase II: E5E97_22600.
(2) 2,5-Diamino-6-(5-phospho-D-ribosylamino)pyrimidin-4(3H)-one <=> 5-Amino-6-(5'-phosphoribosylamino)uracil. 2,5-Diamino-6-(5-phospho-D-ribosylamino)pyrimidin-4(3H)-one + H2O <=> 5-Amino-6-(5'-phosphoribosylamino)uracil + Ammonia (R03459, EC 3.5.4.26). Catalysed by diaminohydroxyphosphoribosylaminopyrimidine deaminase / 5-amino-6-(5-phosphoribosylamino)uracil reductase: ribD (E5E97_22610).
(3) 5-Amino-6-(5'-phosphoribosylamino)uracil <=> 5-Amino-6-(5'-phospho-D-ribitylamino)uracil. 5-Amino-6-(5'-phospho-D-ribitylamino)uracil + NADP+ <=> 5-Amino-6-(5'-phosphoribosylamino)uracil + NADPH + H+ (R03458, EC 1.1.1.193). Catalysed by diaminohydroxyphosphoribosylaminopyrimidine deaminase / 5-amino-6-(5-phosphoribosylamino)uracil reductase: ribD.
(4) 5-Amino-6-(5'-phospho-D-ribitylamino)uracil <=> 5-Amino-6-(1-D-ribitylamino)uracil. 5-Amino-6-(5'-phospho-D-ribitylamino)uracil + H2O <=> 5-Amino-6-(1-D-ribitylamino)uracil + Orthophosphate (R07280, EC 3.1.3.104). Catalysed by FMN hydrolase / 5-amino-6-(5-phospho-D-ribitylamino)uracil phosphatase: E5E97_06660.
(5) New starting compound: D-Ribulose 5-phosphate <=> L-3,4-Dihydroxybutan-2-one 4-phosphate. D-Ribulose 5-phosphate <=> L-3,4-Dihydroxybutan-2-one 4-phosphate + Formate (R07281, EC 4.1.99.12). Catalysed by 3,4-dihydroxy 2-butanone 4-phosphate synthase: ribB (E5E97_11165); 3,4-dihydroxy 2-butanone 4-phosphate synthase / GTP cyclohydrolase II: E5E97_22600.
(6) 5-Amino-6-(1-D-ribitylamino)uracil + L-3,4-Dihydroxybutan-2-one 4-phosphate <=> 6,7-Dimethyl-8-(D-ribityl)lumazine. 5-Amino-6-(1-D-ribitylamino)uracil + L-3,4-Dihydroxybutan-2-one 4-phosphate <=> 6,7-Dimethyl-8-(D-ribityl)lumazine + 2 H2O + Orthophosphate (R04457, EC 2.5.1.78). Catalysed by 6,7-dimethyl-8-ribityllumazine synthase: ribE (E5E97_22590).
(7) 6,7-Dimethyl-8-(D-ribityl)lumazine <=> Riboflavin. 2 6,7-Dimethyl-8-(D-ribityl)lumazine <=> Riboflavin + 5-Amino-6-(1-D-ribitylamino)uracil (R00066, EC 2.5.1.9). Catalysed by riboflavin synthase: E5E97_17070, E5E97_22605.
(8) Riboflavin <=> FMN. ATP + Riboflavin <=> ADP + FMN (R00549, EC 2.7.1.26). Catalysed by riboflavin kinase / FMN adenylyltransferase: ribF (E5E97_07940).
(9) FMN <=> FAD. ATP + FMN <=> Diphosphate + FAD (R00161, EC 2.7.7.2). Catalysed by riboflavin kinase / FMN adenylyltransferase: ribF.

Reaction sequence 14
(1) L-Leucine <=> 4-Methyl-2-oxopentanoate. L-Leucine + 2-Oxoglutarate <=> 4-Methyl-2-oxopentanoate + L-Glutamate (R01090, EC 2.6.1.42). Catalysed by branched-chain amino acid aminotransferase: E5E97_03730.
(2) 4-Methyl-2-oxopentanoate + Enzyme N6-(lipoyl)lysine => [Dihydrolipoyllysine-residue (2-methylpropanoyl)transferase] S-(3-methylbutanoyl)dihydrolipoyllysine. 4-Methyl-2-oxopentanoate + Thiamin diphosphate <=> 3-Methyl-1-hydroxybutyl-ThPP + CO2 (R07601, EC 1.2.4.4). Catalysed by 2-oxoisovalerate dehydrogenase E1 component subunit alpha: pdhA (E5E97_19705); 2-oxoisovalerate dehydrogenase E1 component subunit beta: E5E97_19700. Then: 3-Methyl-1-hydroxybutyl-ThPP + Enzyme N6-(lipoyl)lysine <=> [Dihydrolipoyllysine-residue (2-methylpropanoyl)transferase] S-(3-methylbutanoyl)dihydrolipoyllysine + Thiamin diphosphate (R07602, EC 1.2.4.4). Catalysed by 2-oxoisovalerate dehydrogenase E1 component subunit alpha: pdhA; 2-oxoisovalerate dehydrogenase E1 component subunit beta: E5E97_19700.
(3) [Dihydrolipoyllysine-residue (2-methylpropanoyl)transferase] S-(3-methylbutanoyl)dihydrolipoyllysine <=> 3-Methylbutanoyl-CoA + Enzyme N6-(dihydrolipoyl)lysine. 3-Methylbutanoyl-CoA + Enzyme N6-(dihydrolipoyl)lysine <=> CoA + [Dihydrolipoyllysine-residue (2-methylpropanoyl)transferase] S-(3-methylbutanoyl)dihydrolipoyllysine (R04097, EC 2.3.1.168). Catalysed by 2-oxoisovalerate dehydrogenase E2 component (dihydrolipoyl transacylase): E5E97_19695.
(4) Enzyme N6-(dihydrolipoyl)lysine <=> Enzyme N6-(lipoyl)lysine. Reaction R07618 (lpdA), as in step 6 of reaction sequence 4.
(5) From the product of step 3: 3-Methylbutanoyl-CoA <=> 3-Methylcrotonyl-CoA. 3-Methylbutanoyl-CoA + FAD <=> 3-Methylcrotonyl-CoA + FADH2 (R04095, EC 1.3.8.4). Catalysed by isovaleryl-CoA dehydrogenase: E5E97_17265.
(6) 3-Methylcrotonyl-CoA <=> 3-Methylglutaconyl-CoA. ATP + 3-Methylcrotonyl-CoA + HCO3- <=> ADP + Orthophosphate + 3-Methylglutaconyl-CoA (R04138, EC 6.4.1.4). Catalysed by 3-methylcrotonyl-CoA carboxylase alpha subunit: E5E97_17280; 3-methylcrotonyl-CoA carboxylase beta subunit: E5E97_17270.
(7) 3-Methylglutaconyl-CoA <=> (S)-3-Hydroxy-3-methylglutaryl-CoA. (S)-3-Hydroxy-3-methylglutaryl-CoA <=> 3-Methylglutaconyl-CoA + H2O (R02085, EC 4.2.1.18). Catalysed by methylglutaconyl-CoA hydratase: E5E97_17275.
(8) (S)-3-Hydroxy-3-methylglutaryl-CoA <=> Acetoacetate. (S)-3-Hydroxy-3-methylglutaryl-CoA <=> Acetyl-CoA + Acetoacetate (R01360, EC 4.1.3.4). Catalysed by hydroxymethylglutaryl-CoA lyase: E5E97_17285.

Reaction sequence 15
(1) Chorismate <=> Isochorismate (R01717, EC 5.4.4.2). Catalysed by isochorismate synthase: E5E97_17665; menaquinone-specific isochorismate synthase: E5E97_06930.
(2) Isochorismate <=> 2-Succinyl-5-enolpyruvyl-6-hydroxy-3-cyclohexene-1-carboxylate. Isochorismate + 2-Oxoglutarate <=> 2-Succinyl-5-enolpyruvyl-6-hydroxy-3-cyclohexene-1-carboxylate + CO2 (R08165, EC 2.2.1.9). Catalysed by 2-succinyl-5-enolpyruvyl-6-hydroxy-3-cyclohexene-1-carboxylate synthase: E5E97_06925.
(3) 2-Succinyl-5-enolpyruvyl-6-hydroxy-3-cyclohexene-1-carboxylate <=> (1R,6R)-6-Hydroxy-2-succinylcyclohexa-2,4-diene-1-carboxylate. 2-Succinyl-5-enolpyruvyl-6-hydroxy-3-cyclohexene-1-carboxylate <=> (1R,6R)-6-Hydroxy-2-succinylcyclohexa-2,4-diene-1-carboxylate + Pyruvate (R08166, EC 4.2.99.20). Catalysed by 2-succinyl-6-hydroxy-2,4-cyclohexadiene-1-carboxylate synthase: menH (E5E97_06920).
(4) (1R,6R)-6-Hydroxy-2-succinylcyclohexa-2,4-diene-1-carboxylate <=> 2-Succinylbenzoate. 2-Succinylbenzoate + H2O <=> (1R,6R)-6-Hydroxy-2-succinylcyclohexa-2,4-diene-1-carboxylate (R04031, EC 4.2.1.113). Catalysed by o-succinylbenzoate synthase: menC (E5E97_06910).
(5) 2-Succinylbenzoate <=> 2-Succinylbenzoyl-CoA. ATP + 2-Succinylbenzoate + CoA <=> AMP + Diphosphate + 2-Succinylbenzoyl-CoA (R04030, EC 6.2.1.26). Catalysed by o-succinylbenzoate---CoA ligase: E5E97_06905.
(6) 2-Succinylbenzoyl-CoA <=> 1,4-Dihydroxy-2-naphthoyl-CoA. 2-Succinylbenzoyl-CoA <=> 1,4-Dihydroxy-2-naphthoyl-CoA + H2O (R07263, EC 4.1.3.36). Catalysed by naphthoate synthase: menB (E5E97_06915).
(7) 1,4-Dihydroxy-2-naphthoyl-CoA <=> 1,4-Dihydroxy-2-naphthoate. 1,4-Dihydroxy-2-naphthoyl-CoA + H2O <=> 1,4-Dihydroxy-2-naphthoate + CoA (R07262, EC 3.1.2.28). Catalysed by 1,4-dihydroxy-2-naphthoyl-CoA hydrolase: E5E97_18550.
(8) 1,4-Dihydroxy-2-naphthoate + all-trans-Polyprenyl diphosphate <=> Demethylmenaquinol. all-trans-Polyprenyl diphosphate + 1,4-Dihydroxy-2-naphthoate <=> Demethylmenaquinol + Diphosphate + CO2 (R10757, EC 2.5.1.74). Catalysed by 1,4-dihydroxy-2-naphthoate polyprenyltransferase: E5E97_06935.
(9) Demethylmenaquinol <=> Menaquinol. Demethylmenaquinol + S-Adenosyl-L-methionine <=> Menaquinol + S-Adenosyl-L-homocysteine (R09736, EC 2.1.1.163). Catalysed by demethylmenaquinone methyltransferase / 2-methoxy-6-polyprenyl-1,4-benzoquinol methylase: ubiE (E5E97_04580).

Reaction sequence 16
(1) Chorismate <=> 4-Hydroxybenzoate. 4-Hydroxybenzoate + Pyruvate <=> Chorismate (R01302, EC 4.1.3.40). Catalysed by chorismate lyase: E5E97_05095.
(2) 4-Hydroxybenzoate + all-trans-Polyprenyl diphosphate <=> 4-Hydroxy-3-polyprenylbenzoate. all-trans-Polyprenyl diphosphate + 4-Hydroxybenzoate <=> 4-Hydroxy-3-polyprenylbenzoate + Diphosphate (R05000, EC 2.5.1.39). Catalysed by 4-hydroxybenzoate polyprenyltransferase: E5E97_05100.
(3) 4-Hydroxy-3-polyprenylbenzoate <=> 2-Polyprenylphenol. 2-Polyprenylphenol + CO2 <=> 4-Hydroxy-3-polyprenylbenzoate (R04985, EC 4.1.1.98). Catalysed by 4-hydroxy-3-polyprenylbenzoate decarboxylase: ubiD (E5E97_04670); flavin prenyltransferase: E5E97_00160.
(4) 2-Polyprenylphenol <=> 2-Polyprenyl-6-hydroxyphenol. 2-Polyprenylphenol + NADPH + H+ + Oxygen <=> 2-Polyprenyl-6-hydroxyphenol + NADP+ + H2O (R08768, EC 1.14.13.240). Catalysed by 2-polyprenylphenol 6-hydroxylase: E5E97_13805.
(5) 2-Polyprenyl-6-hydroxyphenol <=> 2-Polyprenyl-6-methoxyphenol. 2-Polyprenyl-6-hydroxyphenol + S-Adenosyl-L-methionine <=> 2-Polyprenyl-6-methoxyphenol + S-Adenosyl-L-homocysteine (R08769, EC 2.1.1.222). Catalysed by 2-polyprenyl-6-hydroxyphenyl methylase / 3-demethylubiquinone-9 3-methyltransferase: ubiG (E5E97_15800).
(6) 2-Polyprenyl-6-methoxyphenol <=> 2-Methoxy-6-all-trans-polyprenyl-1,4-benzoquinol. 2-Polyprenyl-6-methoxyphenol + Oxygen <=> 2-Methoxy-6-all-trans-polyprenyl-1,4-benzoquinol + H2O (R12658, EC 1.14.13.-). Catalysed by 2-octaprenyl-6-methoxyphenol hydroxylase: ubiH (E5E97_13800).
(7) 2-Methoxy-6-all-trans-polyprenyl-1,4-benzoquinol <=> 5-Methoxy-2-methyl-3-(all-trans-polyprenyl)benzene-1,4-diol. S-Adenosyl-L-methionine + 2-Methoxy-6-all-trans-polyprenyl-1,4-benzoquinol <=> S-Adenosyl-L-homocysteine + 5-Methoxy-2-methyl-3-(all-trans-polyprenyl)benzene-1,4-diol (R09737, EC 2.1.1.201). Catalysed by demethylmenaquinone methyltransferase / 2-methoxy-6-polyprenyl-1,4-benzoquinol methylase: ubiE.
(8) 5-Methoxy-2-methyl-3-(all-trans-polyprenyl)benzene-1,4-diol <=> 3-Demethylubiquinol. 5-Methoxy-2-methyl-3-(all-trans-polyprenyl)benzene-1,4-diol + Reduced acceptor + Oxygen <=> 3-Demethylubiquinol + Acceptor + H2O (R12067, EC 1.14.99.60). Catalysed by 3-demethoxyubiquinol 3-hydroxylase: ubiF (E5E97_22145).
(9) 3-Demethylubiquinol <=> Ubiquinol. S-Adenosyl-L-methionine + 3-Demethylubiquinol <=> S-Adenosyl-L-homocysteine + Ubiquinol (R12657, EC 2.1.1.64). Catalysed by 2-polyprenyl-6-hydroxyphenyl methylase / 3-demethylubiquinone-9 3-methyltransferase: ubiG.

Reaction sequence 17 (genes listed for only part of it)
(1) Sulfur-carrier protein <=> Adenylyl-[sulfur-carrier protein]. Sulfur-carrier protein + ATP <=> Adenylyl-[sulfur-carrier protein] + Diphosphate (R07459, EC 2.7.7.73). Catalysed by sulfur carrier protein ThiS adenylyltransferase: E5E97_06470.
(2) Adenylyl-[sulfur-carrier protein] <=> Thiocarboxy-[sulfur-carrier protein]. [Enzyme]-S-sulfanylcysteine + Adenylyl-[sulfur-carrier protein] + Reduced acceptor <=> AMP + Thiocarboxy-[sulfur-carrier protein] + [Enzyme]-cysteine + Acceptor (R07461, EC 2.8.1.4). Catalysed by tRNA uracil 4-sulfurtransferase: thiI (E5E97_13685).
(3) New starting compound: L-Tyrosine <=> Iminoglycine. L-Tyrosine + S-Adenosyl-L-methionine + Reduced acceptor <=> Iminoglycine + 4-Cresol + 5'-Deoxyadenosine + L-Methionine + Acceptor (R10246, EC 4.1.99.19). Catalysed by 2-iminoacetate synthase: thiH (E5E97_06485).
(4) 1-Deoxy-D-xylulose 5-phosphate + Iminoglycine + Thiocarboxy-[sulfur-carrier protein] <=> 2-[(2R,5Z)-2-Carboxy-4-methylthiazol-5(2H)-ylidene]ethyl phosphate. 1-Deoxy-D-xylulose 5-phosphate + Iminoglycine + Thiocarboxy-[sulfur-carrier protein] <=> 2-[(2R,5Z)-2-Carboxy-4-methylthiazol-5(2H)-ylidene]ethyl phosphate + Sulfur-carrier protein + 2 H2O (R10247, EC 2.8.1.10). Catalysed by thiazole synthase: E5E97_06480.
(5) 2-[(2R,5Z)-2-Carboxy-4-methylthiazol-5(2H)-ylidene]ethyl phosphate <=> 2-(2-Carboxy-4-methylthiazol-5-yl)ethyl phosphate. Reaction R09977. No gene is listed for this step.
(6) New starting compound: Aminoimidazole ribotide <=> 4-Amino-2-methyl-5-(phosphooxymethyl)pyrimidine. Aminoimidazole ribotide + S-Adenosyl-L-methionine <=> 4-Amino-2-methyl-5-(phosphooxymethyl)pyrimidine + 5'-Deoxyadenosine + L-Methionine + Formate + CO (R03472, EC 4.1.99.17). Catalysed by phosphomethylpyrimidine synthase: thiC (E5E97_06460).
(7) 4-Amino-2-methyl-5-(phosphooxymethyl)pyrimidine <=> 4-Amino-5-hydroxymethyl-2-methylpyrimidine diphosphate. ATP + 4-Amino-2-methyl-5-(phosphooxymethyl)pyrimidine <=> ADP + 4-Amino-5-hydroxymethyl-2-methylpyrimidine diphosphate (R04509, EC 2.7.4.7). Catalysed by hydroxymethylpyrimidine kinase / phosphomethylpyrimidine kinase / thiamine-phosphate diphosphorylase: thiE (E5E97_06465).
(8) 4-Amino-5-hydroxymethyl-2-methylpyrimidine diphosphate + 2-(2-Carboxy-4-methylthiazol-5-yl)ethyl phosphate <=> Thiamin monophosphate. 4-Amino-5-hydroxymethyl-2-methylpyrimidine diphosphate + 2-(2-Carboxy-4-methylthiazol-5-yl)ethyl phosphate <=> Thiamin monophosphate + Diphosphate + CO2 (R10712, EC 2.5.1.3). Catalysed by hydroxymethylpyrimidine kinase / phosphomethylpyrimidine kinase / thiamine-phosphate diphosphorylase: thiE.
(9) Thiamin monophosphate <=> Thiamin diphosphate. ATP + Thiamin monophosphate <=> ADP + Thiamin diphosphate (R00617, EC 2.7.4.16). Catalysed by thiamine-monophosphate kinase: thiL (E5E97_22580).

Reaction sequence 18
(1) ADP <=> dADP. dADP + Thioredoxin disulfide + H2O <=> Thioredoxin + ADP (R02017, EC 1.17.4.1). Catalysed by ribonucleoside-diphosphate reductase alpha chain: E5E97_08930, nrdA (E5E97_15790); ribonucleoside-diphosphate reductase beta chain: nrdB (E5E97_15785).
(2) dADP <=> dATP. ATP + dADP <=> ADP + dATP (R01137, EC 2.7.4.6). Catalysed by nucleoside-diphosphate kinase: E5E97_13995.
(3) New starting compound: GDP <=> dGDP. dGDP + Thioredoxin disulfide + H2O <=> GDP + Thioredoxin (R02019, EC 1.17.4.1). Catalysed by ribonucleoside-diphosphate reductase alpha chain: E5E97_08930, nrdA; ribonucleoside-diphosphate reductase beta chain: nrdB.
(4) dGDP <=> dGTP. ATP + dGDP <=> ADP + dGTP (R01857, EC 2.7.4.6). Catalysed by nucleoside-diphosphate kinase: E5E97_13995.
(5) New starting compound: CDP <=> dCDP. dCDP + Thioredoxin disulfide + H2O <=> Thioredoxin + CDP (R02024, EC 1.17.4.1). Catalysed by ribonucleoside-diphosphate reductase alpha chain: E5E97_08930, nrdA; ribonucleoside-diphosphate reductase beta chain: nrdB.
(6) dCDP <=> dCTP. ATP + dCDP <=> ADP + dCTP (R02326, EC 2.7.4.6). Catalysed by nucleoside-diphosphate kinase: E5E97_13995.
(7) New starting compound: UDP <=> dUDP. dUDP + Thioredoxin disulfide + H2O <=> Thioredoxin + UDP (R02018, EC 1.17.4.1). Catalysed by ribonucleoside-diphosphate reductase alpha chain: E5E97_08930, nrdA; ribonucleoside-diphosphate reductase beta chain: nrdB.
(8) dUDP <=> dUTP. ATP + dUDP <=> ADP + dUTP (R02331, EC 2.7.4.6). Catalysed by nucleoside-diphosphate kinase: E5E97_13995.

Reaction sequence 19
(1) Oxaloacetate <=> Phosphoenolpyruvate. ATP + Oxaloacetate <=> ADP + Phosphoenolpyruvate + CO2 (R00341, EC 4.1.1.49). Catalysed by phosphoenolpyruvate carboxykinase (ATP): pckA (E5E97_07085).
(2) Phosphoenolpyruvate <=> 2-Phospho-D-glycerate. Reaction R00658 (E5E97_08675), as in step 9 of reaction sequence 7.
(3) 2-Phospho-D-glycerate <=> 3-Phospho-D-glycerate. Reaction R01518 (gpmM), as in step 8 of reaction sequence 7.
(4) 3-Phospho-D-glycerate <=> 3-Phospho-D-glyceroyl phosphate. Reaction R01512 (pgk), as in step 7 of reaction sequence 7.
(5) 3-Phospho-D-glyceroyl phosphate <=> D-Glyceraldehyde 3-phosphate. Reaction R01061 (gap, E5E97_22750), as in step 6 of reaction sequence 7.
(6) D-Glyceraldehyde 3-phosphate <=> Glycerone phosphate. Reaction R01015 (E5E97_15535, E5E97_22490), as in step 5 of reaction sequence 7.
(7) Glycerone phosphate + D-Glyceraldehyde 3-phosphate <=> D-Fructose 1,6-bisphosphate. Reaction R01068 (fbaA), as in step 4 of reaction sequence 7.
(8) D-Fructose 1,6-bisphosphate <=> D-Fructose 6-phosphate. D-Fructose 1,6-bisphosphate + H2O <=> D-Fructose 6-phosphate + Orthophosphate (R00762, EC 3.1.3.11). Catalysed by fructose-1,6-bisphosphatase II: glpX (E5E97_06590); fructose-1,6-bisphosphatase I: E5E97_17425.

Reaction sequence 20
(1) L-Glutamyl-tRNA(Glu) <=> (S)-4-Amino-5-oxopentanoate. Reaction R04109 (hemA), as in step 2 of reaction sequence 8.
(2) (S)-4-Amino-5-oxopentanoate <=> 5-Aminolevulinate. Reaction R02272 (hemL), as in step 3 of reaction sequence 8.
(3) 5-Aminolevulinate <=> Porphobilinogen. Reaction R00036 (hemB), as in step 4 of reaction sequence 8.
(4) Porphobilinogen <=> Hydroxymethylbilane. Reaction R00084 (hemC), as in step 5 of reaction sequence 8.
(5) Hydroxymethylbilane <=> Uroporphyrinogen III. Reaction R03165 (E5E97_06610), as in step 6 of reaction sequence 8.
(6) Uroporphyrinogen III <=> Precorrin 2. 2 S-Adenosyl-L-methionine + Uroporphyrinogen III <=> 2 S-Adenosyl-L-homocysteine + Precorrin 2 (R03194, EC 2.1.1.107). Catalysed by uroporphyrin-III C-methyltransferase / precorrin-2 dehydrogenase / sirohydrochlorin ferrochelatase: cobA (E5E97_00260), cobA (E5E97_03375); uroporphyrin-III C-methyltransferase: cobA (E5E97_23020); uroporphyrin-III C-methyltransferase: E5E97_06605.
(7) Precorrin 2 <=> Sirohydrochlorin. Precorrin 2 + NAD+ <=> Sirohydrochlorin + NADH + H+ (R03947, EC 1.3.1.76). Catalysed by uroporphyrin-III C-methyltransferase / precorrin-2 dehydrogenase / sirohydrochlorin ferrochelatase: cobA.
(8) Sirohydrochlorin <=> Siroheme. Siroheme + 2 H+ <=> Fe2+ + Sirohydrochlorin (R02864, EC 4.99.1.4). Catalysed by uroporphyrin-III C-methyltransferase / precorrin-2 dehydrogenase / sirohydrochlorin ferrochelatase: cobA.

Reaction sequence 21
(1) Chorismate <=> 4-Hydroxybenzoate. Reaction R01302 (E5E97_05095), as in step 1 of reaction sequence 16.
(2) 4-Hydroxybenzoate + all-trans-Polyprenyl diphosphate <=> 4-Hydroxy-3-polyprenylbenzoate. Reaction R05000 (E5E97_05100), as in step 2 of reaction sequence 16.

This pathway is Metabolic pathways - Aeromonas sp. 2692-1.
KEGG pathway aej01100
